Cardiolipin Biosynthesis CL(i-15:0/18:0/i-21:0/i-24:0) (SMP0240482, PW242232)

Organism: Homo sapiens
Category: Metabolite Pathway / Metabolic

Description
Cardiolipin (CL) is an important component of the inner mitochondrial membrane where it constitutes about 20% of the total lipid composition. It is essential for the optimal function of numerous enzymes that are involved in mitochondrial energy metabolism (Wikipedia). Cardiolipin biosynthesis occurs mainly in the mitochondria, but there also exists an alternative synthesis route for CDP-diacylglycerol that takes place in the endoplasmic reticulum. This second route may supplement this pathway. All membrane-localized enzymes are coloured dark green in the image. First, dihydroxyacetone phosphate (or glycerone phosphate) from glycolysis is used by the cytosolic enzyme glycerol-3-phosphate dehydrogenase [NAD(+)] to synthesize sn-glycerol 3-phosphate. Second, the mitochondrial outer membrane enzyme glycerol-3-phosphate acyltransferase esterifies an acyl-group to the sn-1 position of sn-glycerol 3-phosphate to form 1-acyl-sn-glycerol 3-phosphate (lysophosphatidic acid or LPA). Third, the enzyme 1-acyl-sn-glycerol-3-phosphate acyltransferase converts LPA into phosphatidic acid (PA or 1,2-diacyl-sn-glycerol 3-phosphate) by esterifying an acyl-group to the sn-2 position of the glycerol backbone. PA is then transferred to the inner mitochondrial membrane to continue cardiolipin synthesis. Fourth, magnesium-dependent phosphatidate cytidylyltransferase catalyzes the conversion of PA into CDP-diacylglycerol. Fifth, CDP-diacylglycerol--glycerol-3-phosphate 3-phosphatidyltransferase synthesizes phosphatidylglycerophosphate (PGP). Sixth, phosphatidylglycerophosphatase and protein-tyrosine phosphatase dephosphorylates PGP to form phosphatidylglycerol (PG). Last, cardiolipin synthase catalyzes the synthesis of cardiolipin by transferring a phosphatidyl group from a second CDP-diacylglycerol to PG. It requires a divalent metal cation cofactor.

Reactions among these elements
1. Dihydroxyacetone phosphate + NADH => Glycerol 3-phosphate + NAD; catalyst: Glycerol-3-phosphate dehydrogenase [NAD(+)], cytoplasmic (GPD1)
2. Isopentadecanoyl-CoA + Glycerol 3-phosphate => Coenzyme A + LysoPA(i-15:0/0:0); catalyst: Glycerol-3-phosphate acyltransferase

Proteins
Glycerol-3-phosphate dehydrogenase [NAD(+)], cytoplasmic (GPD1, P21695); 1-Acyl-sn-glycerol-3-phosphate acyltransferase epsilon (AGPAT5, Q9NUQ2); Phosphatidate cytidylyltransferase 2 (CDS2, O95674); CDP-diacylglycerol--glycerol-3-phosphate 3-phosphatidyltransferase, mitochondrial (PGS1, Q32NB8); Phosphatidylglycerophosphatase and protein-tyrosine phosphatase 1 (PTPMT1, Q8WUK0); Cardiolipin synthase (CRLS1, Q9UJA2); Glycerol-3-phosphate acyltransferase

Genes in the diagram
GPAM

Metabolites
CDP-DG(i-21:0/i-24:0); Coenzyme A; Cytidine monophosphate; Cytidine triphosphate; Dihydroxyacetone phosphate; Glycerol 3-phosphate; Hydrogen Ion; Isopentadecanoyl-CoA; LysoPA(i-15:0/0:0); NAD; NADH; PA(i-15:0/18:0); PG(16:0/16:0); Phosphate; Pyrophosphate; Stearoyl-CoA; Water

References
PMID 16678169, PMID 21173190, PMID 22409430, PMID 18238778, PMID 16460752, PMID 24549054, PMID 7772607, PMID 14702039, PMID 17974005